Naphthalene degradation in Chromobacterium haemolyticum
Subsystem of 394935.39 (emmamglass/ProbioticsAndWomensHealth), a genome-scale metabolic model of Chromobacterium haemolyticum. It holds 11 reactions and 8 genes.
The model file names no subsystems; reactions are grouped by the subsystem or pathway that their identifiers have in BiGG, VMH, KEGG or MetaCyc, so a group may be only a fragment of its pathway.
Identifiers like chae:CH06BL_07810 are KEGG genes, often of other species, which seem to stand in for this genome's matching genes.

- (2-Naphthyl)methanol + NAD <=> 2-Naphthaldehyde + NADH + H+ in the cytosol. Alcohol:Nad+ Oxidoreductase (EC 1.1.1.1), encoded by chae:CH06BL_07810 or crz:D1345_20275 or chae:CH06BL_18170 or bul:BW21_1944 or brj:BKD03_04420 or reh:H16_B1699.
- 1-Naphthalenemethanol + NAD <=> 1-Naphthaldehyde + NADH + H+ in the cytosol. 1-Hydroxymethylnaphthalene:Nad+ Oxidoreductase (EC 1.1.1.1), encoded by chae:CH06BL_07810 or crz:D1345_20275 or chae:CH06BL_18170 or bul:BW21_1944 or brj:BKD03_04420 or reh:H16_B1699.
- 2-Methylnaphthalene + NADH + O2 + H+ => cis-1,2-Dihydroxy-1,2-dihydro-7-methylnaphthalene + NAD in the cytosol. naphthalene,NADH:oxygen oxidoreductase (1,2-hydroxylating) (EC 1.14.12.12), encoded by pter:C2L65_39085.
- 1-Methylnaphthalene + NADH + O2 + H+ => cis-1,2-Dihydroxy-1,2-dihydro-8-methylnaphthalene + NAD in the cytosol. naphthalene,NADH:oxygen oxidoreductase (1,2-hydroxylating) (EC 1.14.12.12), encoded by pter:C2L65_39085.
- NADH + O2 + H+ + (2-Naphthyl)methanol => cis-1,2-Dihydroxy-1,2-dihydro-7-hydroxymethylnaphthalene + NAD in the cytosol. naphthalene,NADH:oxygen oxidoreductase (1,2-hydroxylating) (EC 1.14.12.12), encoded by pter:C2L65_39085.
- NADPH + O2 + H+ + SALC => Gentisate + H2O + NADP in the cytosol. Salicylate,Nadph:Oxygen Oxidoreductase (5-Hydroxylating) (EC 1.14.13.-), encoded by pter:C2L65_39085.
- NADH + O2 + H+ + SALC => H2O + NAD + Gentisate in the cytosol. rxn07523 (EC 1.14.13.-, 1.14.13.172), encoded by pter:C2L65_39085.
- Naphthalene + NADH + O2 + H+ => cis-1,2-Dihydronaphthalene-1,2-diol + NAD in the cytosol. naphthalene,NADH:oxygen oxidoreductase (1,2-hydroxylating) (EC 1.14.12.12), encoded by pter:C2L65_39085.
- m-Cresotic acid + NADH + O2 + 2 H+ => H2O + NAD + CO2 + 4-Methylcatechol in the cytosol. Salicylate,Nadh:Oxygen Oxidoreductase (1-Hydroxylating,Decarboxylating) (EC 1.14.13.1), encoded by smac:SMDB11_2671.
- 3-Methylsalicylate + NADH + O2 + 2 H+ => H2O + NAD + CO2 + 3-Methylcatechol in the cytosol. Salicylate,Nadh:Oxygen Oxidoreductase (1-Hydroxylating,Decarboxylating) (EC 1.14.13.1), encoded by smac:SMDB11_2671.
- 4-Hydroxymethylsalicylate + NADH + O2 + 2 H+ => 4-Hydroxymethylcatechol + H2O + NAD + CO2 in the cytosol. Salicylate,Nadh:Oxygen Oxidoreductase (1-Hydroxylating,Decarboxylating) (EC 1.14.13.1), encoded by smac:SMDB11_2671.

Genes: chae:CH06BL_07810, crz:D1345_20275, chae:CH06BL_18170, bul:BW21_1944, brj:BKD03_04420, reh:H16_B1699, pter:C2L65_39085, smac:SMDB11_2671